Path2Models BMID000000141776: Sesquiterpenoid and triterpenoid biosynthesis
Organism: Erwinia billingiae (strain Eb661)
1 reaction.
The model assigns no subsystems; reactions are grouped by the KEGG pathway of their KEGG reaction, so a group may be only a fragment of its pathway. Arrows are two-way because the pipeline did not curate directions.

1. 2-trans,6-trans-farnesol:NADP+ 1-oxidoreductase (MNXR7098_i), EC 1.1.1.216
   H(+) + (2E,6E)-farnesal + NADPH ⇌ (2E,6E)-farnesol + NADP(+)  (intracellular)